One subsystem of Path2Models BMID000000140538, a genome-scale metabolic model of Pediococcus pentosaceus (strain ATCC 25745 / 183-1w): 1 reaction and 4 genes.
The model assigns no subsystems; reactions are grouped by the KEGG pathway of their KEGG reaction, so a group may be only a fragment of its pathway. Arrows are two-way because the pipeline did not curate directions.

1. Acetyl-CoA:carbon-dioxide ligase (ADP-forming), EC 6.4.1.2
   H(+) + malonyl-CoA(5-) + ADP + phosphate <=> acetyl-CoA(4-) + ATP + bicarbonate  (intracellular)
   Genes: PEPE_RS04175 or PEPE_RS04185 or PEPE_RS04190 or accA
   KEGG R00742

Genes: PEPE_RS04175, PEPE_RS04185, PEPE_RS04190, accA

Subsystem: Tetracycline biosynthesis